One subsystem of Gut microbiome atlas model msp_0268, a genome-scale metabolic model of Blautia sp. N6H1-15 (metagenomic species pangenome msp_0268): 6 reactions.
The model file names no subsystems; reactions are grouped by the subsystem or pathway that their identifiers have in BiGG, VMH, KEGG or MetaCyc, so a group may be only a fragment of its pathway.

reaction | equation | compartment | EC | gene rule | PMID
N-Formylanthranilate amidohydrolase | H2O + Formylanthranilate <=> Formate + H+ + Anthranilate | cytosol | 3.5.1.9 | - | -
N-Formyl-L-kynurenine amidohydrolase | H2O + N-Formylkynurenine <=> Formate + H+ + L-Kynurenine | cytosol | 3.5.1.9 | - | -
Aryl-formylamine amidohydrolase | H2O + 5-Hydroxy-N-formylkynurenine <=> Formate + H+ + 5-Hydroxykynurenine | cytosol | 3.5.1.9 | - | -
Indole-3-acetaldehyde:NAD+ oxidoreductase | H2O + NAD + Indoleacetaldehyde => NADH + 2 H+ + Indoleacetate | cytosol | 1.2.1.3 | - | -
Indole-3-acetamide amidohydrolase | H2O + Indole-3-acetamide => NH3 + Indoleacetate | cytosol | 3.5.1.4 | - | -
5-Hydroxyindoleacetaldehyde:NAD+ oxidoreductase | H2O + NAD + 5-Hydroxyindoleacetaldehyde => NADH + 2 H+ + 5-Hydroxyindoleacetate | cytosol | 1.2.1.3 | - | -

Subsystem: Tryptophan metabolism